Organism: Saccharomyces cerevisiae S288C
Source: YMDB

## Reactions of these enzymes among the pathway's metabolites
1. PA(12:0/16:1(11Z)) + Hydrogen Ion + Cytidine triphosphate => Pyrophosphate + CDP-DG(12:0/16:1(11Z)); enzyme: Phosphatidate cytidylyltransferase (CDS1), Phosphatidate cytidylyltransferase, mitochondrial (TAM41)
2. CDP-DG(12:0/16:1(11Z)) + Glycerol 3-phosphate => PGP(16:0/16:0) + Hydrogen Ion + Cytidine monophosphate; enzyme: CDP-diacylglycerol--glycerol-3-phosphate 3-phosphatidyltransferase (PGS1)
3. PGP(16:0/16:0) + water => phosphate + PG(16:0/16:0); enzyme: Phosphatidylglycerophosphatase GEP4, mitochondrial (GEP4)
4. PG(16:0/16:0) + CDP-DG(18:0/20:0) => Cytidine monophosphate + Hydrogen Ion + CL(12:0/16:1(11Z)/18:0/20:0); enzyme: Cardiolipin synthase (CRD1)
5. CL(12:0/16:1(11Z)/18:0/20:0) => 1-MLCL(0:0/16:0/16:0/16:0); enzyme: Cld1p (N1P9W4)
6. 2-MLCL(16:0/16:0/16:0/0:0) => CL(12:0/16:1(11Z)/18:0/20:0); enzyme: Taz1p (N1NWI7)

## Proteins
Probable 1-acyl-sn-glycerol-3-phosphate acyltransferase (SLC1, YDL052C, P33333); Glycerol-3-phosphate O-acyltransferase 1 (GPT1, YBL011W, P32784); Glycerol-3-phosphate O-acyltransferase 2 (GPT2, YKR067W, P36148); Lysophospholipid acyltransferase (ALE1, YOR175C, Q08548); CDP-diacylglycerol--glycerol-3-phosphate 3-phosphatidyltransferase (PGS1, YCL004W, P25578); Phosphatidate cytidylyltransferase (CDS1, YBR029C, P38221); Cardiolipin synthase (CRD1, YDL142C, Q07560); Lipase 5 (TGL5, YOR081C, Q12043); Lipase 4 (TGL4, YKR089C, P36165); Phosphatidylglycerophosphatase GEP4, mitochondrial (GEP4, YHR100C, P38812); Taz1p (N1NWI7); Cld1p (N1P9W4); Mitochondrial distribution and morphology protein 35 (MDM35, YKL053C-A, O60200); Mitochondrial distribution and morphology protein 10 (MDM10, YAL010C, P18409); Maintenance of mitochondrial morphology protein 1 (MMM1, YLL006W, P41800); Mitochondrial distribution and morphology protein 34 (MDM34, YGL219C, P53083); Phosphatidate cytidylyltransferase, mitochondrial (TAM41, YGR046W, P53230); Protein UPS1, mitochondrial (UPS1, YLR193C, Q05776); Lysophosphatidic acid:oleoyl-CoA acyltransferase 1 (LOA1, YPR139C, Q06508); Mitochondrial distribution and morphology protein 12 (MDM12, YOL009C, Q92328)

## Metabolites
Coenzyme A; Glycerol 3-phosphate; Pyrophosphate; LPA(16:0/0:0); Cytidine triphosphate; Palmityl-CoA; Dihydroxyacetone phosphate; Cytidine monophosphate; NADPH; NADP; hexadec-2-enoyl-CoA; palmitoyl-CoA; hydron; water; phosphate; PA(16:0/16:1(9Z)); CL(12:0/16:1(11Z)/18:0/20:0); 1-MLCL(0:0/16:0/16:0/16:0); 2-MLCL(16:0/16:0/16:0/0:0); CDP-DG(12:0/16:1(11Z)); CDP-DG(18:0/20:0); PA(12:0/16:1(11Z)); PGP(16:0/16:0); PG(16:0/16:0); Glycerone phosphate

Pathway: Cardiolipin Biosynthesis CL(12:0/16:1(11Z)/18:0/20:0) (PW007331)